857099.9 (emmamglass/PATHGENN): Drug metabolism - cytochrome P450
Organism: Streptococcus mutans OMZ175
4 reactions and 6 genes.
The model file names no subsystems; reactions are grouped by the subsystem or pathway that their identifiers have in BiGG, VMH, KEGG or MetaCyc, so a group may be only a fragment of its pathway.
Gene identifiers with a prefix, such as aff:H3L97_04685, appear to be sequence matches in KEGG and can belong to other species.

reaction | equation | compartment | EC | gene rule | PMID
2-phenyl-1,3-propanediol monocarbamate:NAD+ oxidoreductase | 2-Phenyl-1,3-propanediol monocarbamate + NAD ⇌ 3-Carbamoyl-2-phenylpropionaldehyde + NADH + H+ | cytosol | 1.1.1.1 | smu:SMU_1867c or aff:H3L97_04685 or bcz:BCE33L3221 or smc:SmuNN2025_0109 | -
4-hydroxy-5-phenyltetrahydro-1,3-oxazin-2-one:NAD+ oxidoreductase | 4-Hydroxy-5-phenyltetrahydro-1,3-oxazin-2-one + NAD → 5-Phenyl-1,3-oxazinane-2,4-dione + NADH + H+ | cytosol | 1.1.1.1 | smu:SMU_1867c or aff:H3L97_04685 or bcz:BCE33L3221 or smc:SmuNN2025_0109 | -
alcophosphamide:NAD+ oxidoreductase | Aldophosphamide + NADH + H+ ⇌ Alcophosphamide + NAD | cytosol | 1.1.1.1 | smu:SMU_1867c or aff:H3L97_04685 or bcz:BCE33L3221 or smc:SmuNN2025_0109 | -
4-Glutathionyl Cyclophosphamide Hydrolase | GSH + Aldophosphamide ⇌ 4-Glutathionyl cyclophosphamide + H2O | cytosol | 2.5.1.18 | sar:SAR0971 or sjp:SJA_C1-19860 | -

Genes: smu:SMU_1867c, aff:H3L97_04685, bcz:BCE33L3221, smc:SmuNN2025_0109, sar:SAR0971, sjp:SJA_C1-19860